One subsystem of AGORA2 Parabacteroides distasonis ATCC 8503, a genome-scale metabolic model of Parabacteroides distasonis ATCC 8503, version 2.01: 4 reactions and 5 genes.
Reactions are grouped by the subsystem they have in other AGORA2 strains.

reaction | equation | compartment | EC | gene rule | PMID
Oxaloacetate Decarboxylase | proton + Oxaloacetate -> Carbon dioxide + Pyruvate | cytoplasm | 1.1.1.38, 1.1.1.40, 4.1.1.-, 4.1.1.3 | 435591.18.peg.2723 or 435591.18.peg.1709 or 435591.18.peg.2721 | -
ATP:(R)-Glycerate 3-Phosphotransferase Ec:2.7.1.31 | ATP + D-glycerate -> 3-Phospho-D-glycerate + ADP + proton | cytoplasm | 2.7.1.31 | 435591.18.peg.3166 | -
Isocitrate:NADP+ Oxidoreductase (Decarboxylating) Ec:1.1.1.42 | Isocitrate + Nicotinamide adenine dinucleotide phosphate <-> oxalatosuccinate(3-) + proton + Nicotinamide adenine dinucleotide phosphate - reduced | cytoplasm | 1.1.1.42 | 435591.18.peg.1108 | -
Oxalosuccinate:NADP+ Oxidoreductase (Decarboxylating) Ec:1.1.1.42 | oxalatosuccinate(3-) + proton -> 2-Oxoglutarate + Carbon dioxide | cytoplasm | 1.1.1.42 | 435591.18.peg.1108 | -

Subsystem: Unassigned